Sulfur metabolism in Helicobacter pylori
Subsystem of 210.8698 (emmamglass/PATHGENN), a genome-scale metabolic model of Helicobacter pylori. It holds 3 reactions and 2 genes.
The model file names no subsystems; reactions are grouped by the subsystem or pathway that their identifiers have in BiGG, VMH, KEGG or MetaCyc, so a group may be only a fragment of its pathway.
The model names genes by KEGG entries, such as baci:B1NLA3E_19170. These are probably homologs, not this organism's own genes.

1. dimethyl sulfide:menaquinone oxidoreductase, EC 1.8.5.3
   Methyl sulfide + H2O + mql7 <=> DMSO + Menaquinol  (cytosol)
   Genes: baci:B1NLA3E_19170

2. 3'-Phospho-5'-Adenylyl Sulfate 3'-Phosphohydrolase, EC 3.1.3.7
   H2O + 3-phosphoadenylylsulfate => Phosphate + APS  (cytosol)
   Genes: capn:CBG49_08815

3. L-Homocysteine Hydrogen-Sulfide-Lyase (Deaminating; 2-Oxobutanoate-Forming), EC 4.4.1.2
   H2O + Homocysteine => NH3 + H+ + 2-Oxobutyrate + H2S  (cytosol)

Genes: baci:B1NLA3E_19170, capn:CBG49_08815